SRR9222398.asm1 (Gibbons-Lab/2021_microbiome_course_data): Inorganic polyphosphates metabolism
Organism: an organism or community that the file does not name
3 reactions and 2 genes.
The model file names no subsystems; reactions are grouped by the subsystem or pathway that their identifiers have in BiGG, VMH, KEGG or MetaCyc, so a group may be only a fragment of its pathway.

1. Inorganic diphosphatase
   H2O + Diphosphate -> 2 Phosphate + H+  (cytosol)
   Genes: k141_6_51

2. Polyphosphate utilization  GDP dependent
   47 GDP + Polyphosphate 50 -> 47 GTP + Inorganic triphosphate  (cytosol)
   Genes: k141_36_34

3. Polyphosphate kinase  PolyP synthesis
   47 ATP + Inorganic triphosphate <-> 47 ADP + Polyphosphate 50  (cytosol)
   Genes: k141_36_34